One subsystem of Model Exported from COBRA Toolbox (emilpaulitz/PCM), a genome-scale metabolic model of an organism or community that the file does not name: 4 reactions and 6 genes.

1. PRAM_GAR lygase, EC 6.3.4.13
   Adenosine 5-triphosphate + Glycine + 5-phospho-beta-D-ribosylaminium -> Adenosine 5-diphosphate + Orthophosphate + H+, proton + 5-phosphoribosylglycineamide  (chloroplast)
   Genes: ATBla_1_1G18740

2. 5-phosphoribosylamine:diphosphate phospho-alpha-D-ribosyltransferase (glutamate-amidating), EC 2.4.2.14
   Diphosphate, Pyrophosphate + Glutamate + 5-phospho-beta-D-ribosylaminium <-> H2O, water + Glutamine + 5-Phosphoribosyl 1-pyrophosphate  (chloroplast)
   Genes: ATBla_1_2G16860 or ATBla_1_4G41720 or ATBla_1_4G45740

3. FGAM_L-glutamate amido-ligase, EC 6.3.5.3
   H2O, water + Adenosine 5-triphosphate + Glutamine + 5-phosphoribosyl-formylglycinamide -> Adenosine 5-diphosphate + Orthophosphate + Glutamate + H+, proton + 5-phosphoribosyl-N-formyl glycineamidine  (chloroplast)
   Genes: ATBla_1_1G66410

4. 2-Formamido-5-phospo-ribosyl acetamide cyclo-ligase, EC 6.3.3.1
   Adenosine 5-triphosphate + 5-phosphoribosyl-N-formyl glycineamidine -> Adenosine 5-diphosphate + Orthophosphate + H+, proton + 5-Aminoimidazole ribonucleotide  (chloroplast)
   Genes: ATBla_1_3G50590

Genes: ATBla_1_2G16860, ATBla_1_4G41720, ATBla_1_4G45740, ATBla_1_1G66410, ATBla_1_3G50590, ATBla_1_1G18740

Subsystem: MetaCyc:5-aminoimidazole ribonucleotide biosynthesis I